One subsystem of BiGGr 562_55296, a genome-scale metabolic model of Escherichia coli (genome 562.55296): 26 reactions and 21 genes.
The model file names no subsystems; reactions are grouped by the subsystem or pathway that their identifiers have in BiGG, VMH, KEGG or MetaCyc, so a group may be only a fragment of its pathway.

- (S)-dihydroorotate + H2O <=> N-carbamoyl-L-aspartate(2-) + hydron in the cytosol. dihydroorotase (EC 3.5.2.3), encoded by HPMMEPBK_00166. Rhea 24296.
- hydron + orotidine 5'-phosphate(3-) => CO2 + uridine 5'-monophosphate(2-) in the cytosol. orotidine-5'-phosphate decarboxylase (EC 4.1.1.23), encoded by HPMMEPBK_00367. Rhea 11596.
- guanosine 5'-monophosphate(2-) + 2 hydron + NADPH(4-) => IMP(2-) + NADP(3-) + ammonium in the cytosol. GMP reductase (EC 1.7.1.7), encoded by HPMMEPBK_03828. Rhea 17185.
- H2O + IMP(2-) <=> 5-formamido-1-(5-phospho-D-ribosyl)imidazole-4-carboxamide(2-) in the cytosol. IMP cyclohydrolase (EC 2.1.2.3, 3.5.4.10), encoded by HPMMEPBK_03307. Rhea 18445.
- (6R)-10-formyltetrahydrofolate(2-) + 5-amino-1-(5-phospho-D-ribosyl)imidazole-4-carboxamide(2-) <=> 5-formamido-1-(5-phospho-D-ribosyl)imidazole-4-carboxamide(2-) + (6S)-5,6,7,8-tetrahydrofolate(2-) in the cytosol. phosphoribosylaminoimidazolecarboxamide formyltransferase (EC 2.1.2.3), encoded by HPMMEPBK_03307. Rhea 22192.
- (6R)-10-formyltetrahydrofolate(2-) + N(1)-(5-phospho-beta-D-ribosyl)glycinamide(1-) <=> N(2)-formyl-N(1)-(5-phospho-beta-D-ribosyl)glycinamide(2-) + hydron + (6S)-5,6,7,8-tetrahydrofolate(2-) in the cytosol. phosphoribosylglycinamide formyltransferase (EC 2.1.2.2), encoded by HPMMEPBK_01655. Rhea 15053.
- ATP(4-) + N(2)-formyl-N(1)-(5-phospho-beta-D-ribosyl)glycinamide(2-) + L-glutamine + H2O => ADP(3-) + 2-formamido-N(1)-(5-O-phosphonato-beta-D-ribosyl)acetamidine + L-glutamate(1-) + hydron + phosphate in the cytosol. phosphoribosylformylglycinamidine synthase (EC 6.3.5.3), encoded by HPMMEPBK_01713. Rhea 17129.
- ATP(4-) + glycine + 5-phospho-beta-D-ribosylaminium(1-) <=> ADP(3-) + N(1)-(5-phospho-beta-D-ribosyl)glycinamide(1-) + hydron + phosphate in the cytosol. phosphoribosylglycinamide synthase (EC 6.3.4.13), encoded by HPMMEPBK_03306. Rhea 17453.
- ATP(4-) + formate + N(1)-(5-phospho-beta-D-ribosyl)glycinamide(1-) => ADP(3-) + N(2)-formyl-N(1)-(5-phospho-beta-D-ribosyl)glycinamide(2-) + hydron + phosphate in the cytosol. GAR transformylase-T (EC 2.1.2, 2.1.2.-), encoded by HPMMEPBK_00951. Rhea 24829.
- H2O + IMP(2-) + NAD(1-) => hydron + NADH(2-) + 5'-xanthylate(2-) in the cytosol. IMP dehydrogenase (EC 1.1.1.205), encoded by HPMMEPBK_01664. Rhea 11708.
- ATP(4-) + L-glutamine + H2O + 5'-xanthylate(2-) => adenosine 5'-monophosphate(2-) + L-glutamate(1-) + guanosine 5'-monophosphate(2-) + 2 hydron + diphosphate(3-) in the cytosol. GMP synthase (EC 6.3.5.2), encoded by HPMMEPBK_01663. Rhea 11680.
- N(6)-(1,2-dicarboxylatoethyl)-AMP(4-) <=> adenosine 5'-monophosphate(2-) + fumarate(2-) in the cytosol. adenylsuccinate lyase (EC 4.3.2.2), encoded by HPMMEPBK_00234. Rhea 16853.
- SAICAR(4-) <=> 5-amino-1-(5-phospho-D-ribosyl)imidazole-4-carboxamide(2-) + fumarate(2-) in the cytosol. adenylosuccinate lyase (EC 4.3.2.2), encoded by HPMMEPBK_00234. Rhea 23920.
- (S)-dihydroorotate + fumarate(2-) => orotate + succinate(2-) in the cytosol. Fumarate dependent DHORD (EC 1.3.98.1), no gene assigned. Rhea 30059.
- orotidine 5'-phosphate(3-) + diphosphate(3-) <=> orotate + 5-O-phosphonato-alpha-D-ribofuranosyl diphosphate(5-) in the cytosol. orotate phosphoribosyltransferase (EC 2.4.2.10), encoded by HPMMEPBK_02927. Rhea 10380.
- L-glutamine + H2O + 5-O-phosphonato-alpha-D-ribofuranosyl diphosphate(5-) => L-glutamate(1-) + diphosphate(3-) + 5-phospho-beta-D-ribosylaminium(1-) in the cytosol. glutamine phosphoribosyldiphosphate amidotransferase (EC 2.4.2.14), encoded by HPMMEPBK_01428. Rhea 14905.
- ATP(4-) + ammonium + 5'-xanthylate(2-) => adenosine 5'-monophosphate(2-) + guanosine 5'-monophosphate(2-) + 2 hydron + diphosphate(3-) in the cytosol. GMP synthase (EC 6.3.5.2), encoded by HPMMEPBK_01663. Rhea 18301.
- L-aspartate(1-) + GTP(4-) + IMP(2-) => N(6)-(1,2-dicarboxylatoethyl)-AMP(4-) + GDP(3-) + 2 hydron + phosphate in the cytosol. adenylosuccinate synthase (EC 6.3.4.4), encoded by HPMMEPBK_03517. Rhea 15753.
- (S)-dihydroorotate + menaquinone-8 => menaquinol-8 + orotate in the cytosol. dihydroorotic acid (menaquinone-8), encoded by HPMMEPBK_00053. Rhea 29199.
- 5-amino-1-(5-phosphonato-D-ribosyl)imidazole-4-carboxylate <=> 5-carboxylatoamino-1-(5-O-phosphonato-D-ribosyl)imidazole(3-) in the cytosol. phosphoribosylaminoimidazole carboxylase (mutase rxn) (EC 5.4.99.18), encoded by HPMMEPBK_04235. Rhea 13193.
- (S)-dihydroorotate + ubiquinone-8 => orotate + ubiquinol-8 in the cytosol. dihydoorotic acid dehydrogenase (quinone8), encoded by HPMMEPBK_00053. Rhea 28687.
- ATP(4-) + L-glutamine + H2O + UTP(4-) => ADP(3-) + CTP(4-) + L-glutamate(1-) + 2 hydron + phosphate in the cytosol. CTP synthase (glutamine) (EC 6.3.4.2), encoded by HPMMEPBK_01960. Rhea 26426.
- 5-amino-1-(5-phosphonato-D-ribosyl)imidazole-4-carboxylate + L-aspartate(1-) + ATP(4-) => SAICAR(4-) + ADP(3-) + hydron + phosphate in the cytosol. phosphoribosylaminoimidazolesuccinocarboxamide synthase (EC 6.3.2.6), encoded by HPMMEPBK_01629. Rhea 22628.
- D-ribofuranose 5-phosphate(2-) + uracil <=> H2O + pseudouridine 5'-phosphate(2-) in the cytosol. yUMP synthetase, encoded by HPMMEPBK_01282. Rhea 18337.
- ATP(4-) + pseudouridine => ADP(3-) + hydron + pseudouridine 5'-phosphate(2-) in the cytosol. pseudouridine kinase, encoded by HPMMEPBK_01283. Rhea 22448.
- N(epsilon)-(5'-guanylyl)-N(alpha)-acetyl-L-lysine methyl ester(1-) + H2O => guanosine 5'-monophosphate(2-) + N(alpha)-acetyl-L-lysine methyl ester(1+) in the cytosol. Purine Nucleoside Phorphoramidase, encoded by HPMMEPBK_00206. Rhea 33395.

Genes: HPMMEPBK_00166, HPMMEPBK_00367, HPMMEPBK_00053, HPMMEPBK_02927, HPMMEPBK_03307, HPMMEPBK_01664, HPMMEPBK_04235, HPMMEPBK_00234, HPMMEPBK_01960, HPMMEPBK_03517, HPMMEPBK_01663, HPMMEPBK_00951, HPMMEPBK_01428, HPMMEPBK_03828, HPMMEPBK_01655, HPMMEPBK_03306, HPMMEPBK_01713, HPMMEPBK_01629, HPMMEPBK_01282, HPMMEPBK_01283, HPMMEPBK_00206

Subsystem: Purine and Pyrimidine Biosynthesis